Methylglyoxal Metabolism in an organism or community that the file does not name
Subsystem of SRR9220620.asm1 (Gibbons-Lab/2021_microbiome_course_data), a genome-scale metabolic model of an organism or community that the file does not name. It holds 8 reactions and 17 genes.
The model file names no subsystems; reactions are grouped by the subsystem or pathway that their identifiers have in BiGG, VMH, KEGG or MetaCyc, so a group may be only a fragment of its pathway.

- Aminoacetone + H2O + O2 → Hydrogen peroxide + Methylglyoxal + Ammonium in the cytosol. Aminoacetone:oxygen oxidoreductase(deaminating)(flavin-containing) (EC 1.4.3.21, 1.4.3.4, 1.4.3.6), encoded by k141_132_16. Rhea 28186, 28187; KEGG R02529; MetaNetX MNXR95149.
- H+ + Methylglyoxal + NADPH → Acetol cytosol + NADP+ in the cytosol. Aldose reductase (methylglyoxal) (EC 1.1.1.-), encoded by k141_101_13 or k141_107_71 or k141_115_30 or k141_123_129 or k141_133_57 or k141_146_20 or k141_57_41 or k141_63_14 or k141_63_23. Rhea 27986, 27987; KEGG R02528; MetaNetX MNXR95788.
- H2O + Methylglyoxal → H+ + D-Lactate in the cytosol. Glyoxalase III (EC 4.2.1.130), encoded by k141_73_18. Rhea 27754, 27755; KEGG R09796; MetaNetX MNXR100354.
- H+ + Methylglyoxal + NADH → D-Lactaldehyde + NAD+ in the cytosol. D-Lactaldehyde:NAD+ 1-oxidoreductase (EC 1.1.1.78, 1.1.1.79), encoded by k141_107_71 or k141_157_66 or k141_63_23. Rhea 24528, 24529; KEGG R02527; MetaNetX MNXR101008.
- H+ + D-Lactaldehyde + NADH ⇌ (R)-Propane-1,2-diol + NAD+ in the cytosol. Lacaldehyde reductase (R-propane-1,2-diol forming) (EC 1.1.1.77), encoded by k141_107_38 or k141_63_23. Rhea 23872, 23873; KEGG R03080; MetaNetX MNXR95713.
- Reduced glutathione + Methylglyoxal → (R)-S-Lactoylglutathione in the cytosol. Lactoylglutathione lyase (EC 4.4.1.5), encoded by k141_114_167 or k141_57_74 or k141_73_18. Rhea 19069, 19070; KEGG R02530; MetaNetX MNXR100355.
- H2O + (R)-S-Lactoylglutathione → Reduced glutathione + H+ + D-Lactate in the cytosol. Hydroxyacylglutathione hydrolase (EC 3.1.2.6), encoded by k141_101_8 or k141_73_18. Rhea 25245, 25246; KEGG R01736; MetaNetX MNXR100353.
- Dihydroxyacetone phosphate → Methylglyoxal + Phosphate in the cytosol. Methylglyoxal synthase (EC 4.2.3.3), encoded by k141_28_26 (can also be spontaneous). Rhea 17937, 17938; KEGG R01016; MetaNetX MNXR101551.